Lactobacillus rhamnosus strain Lrh17 (Tjmoutinho/Lactobacillus): Tryptophan metabolism
Organism: Lacticaseibacillus rhamnosus
4 reactions and 3 genes.
The model file names no subsystems; reactions are grouped by the subsystem or pathway that their identifiers have in BiGG, VMH, KEGG or MetaCyc, so a group may be only a fragment of its pathway.

- H2O + NADP + 5-(2'-Formylethyl)-4,6-dihydroxypicolinate ⇌ NADPH + 2 H+ + 5-(2'-Carboxyethyl)-4,6-dihydroxypicolinate in the cytosol. rxn03366 (EC 1.2.1.-), encoded by 47715_._165_._peg_._32.
- H2O + NAD + 5-(2'-Formylethyl)-4,6-dihydroxypicolinate ⇌ NADH + 2 H+ + 5-(2'-Carboxyethyl)-4,6-dihydroxypicolinate in the cytosol. rxn03365 (EC 1.2.1.-), encoded by 47715_._165_._peg_._32.
- NAD + CoA + H+ + 2-Oxoadipate ⇌ NADH + CO2 + Glutaryl-CoA in the cytosol. 2-oxoadipate dehydrogenase complex (EC 1.2.4.2, 1.8.1.4, 2.3.1.61), encoded by 47715_._165_._peg_._1467.
- H2O + Indole-3-acetamide → NH3 + Indoleacetate in the cytosol. Indole-3-acetamide amidohydrolase (EC 3.5.1.4), encoded by 47715_._165_._peg_._1962.

Genes: 47715_._165_._peg_._32, 47715_._165_._peg_._1467, 47715_._165_._peg_._1962